Gut microbiome atlas model msp_0247: Vitamin B6 metabolism
Organism: [Clostridium] sp. 44 14 & CAG:277 (metagenomic species pangenome msp_0247)
3 reactions.
The model file names no subsystems; reactions are grouped by the subsystem or pathway that their identifiers have in BiGG, VMH, KEGG or MetaCyc, so a group may be only a fragment of its pathway.

reaction | equation | compartment | EC | gene rule | PMID
rxn00124: ATP:pyridoxal 5'-phosphotransferase | ATP + Pyridoxal -> ADP + Pyridoxal phosphate | cytosol | 2.7.1.35 | - | -
rxn03445: O-Phospho-4-hydroxy-L-threonine:2-oxoglutarate aminotransferase | 2-Oxoglutarate + 4-(Phosphonooxy)-threonine <-> L-Glutamate + 2-Oxo-3-hydroxy-4-phosphobutanoate | cytosol | 2.6.1.52 | - | -
rxn03446: O-Phospho-4-hydroxy-L-threonine phospho-lyase (adding water) | H2O + 4-(Phosphonooxy)-threonine -> Phosphate + H+ + 4-Hydroxy-L-threonine | cytosol | 4.2.3.1 | - | -